Cardiolipin Biosynthesis CL(i-14:0/18:0/18:0/i-21:0) (PW326223)

Organism: Mus musculus
Category: Metabolic
Propagated by homology from PW241949

Summary:
Cardiolipin (CL) is an important component of the inner mitochondrial membrane where it constitutes about 20% of the total lipid composition. It is essential for the optimal function of numerous enzymes that are involved in mitochondrial energy metabolism (Wikipedia). Cardiolipin biosynthesis occurs mainly in the mitochondria, but there also exists an alternative synthesis route for CDP-diacylglycerol that takes place in the endoplasmic reticulum. This second route may supplement this pathway. All membrane-localized enzymes are coloured dark green in the image. First, dihydroxyacetone phosphate (or glycerone phosphate) from glycolysis is used by the cytosolic enzyme glycerol-3-phosphate dehydrogenase [NAD(+)] to synthesize sn-glycerol 3-phosphate. Second, the mitochondrial outer membrane enzyme glycerol-3-phosphate acyltransferase esterifies an acyl-group to the sn-1 position of sn-glycerol 3-phosphate to form 1-acyl-sn-glycerol 3-phosphate (lysophosphatidic acid or LPA). Third, the enzyme 1-acyl-sn-glycerol-3-phosphate acyltransferase converts LPA into phosphatidic acid (PA or 1,2-diacyl-sn-glycerol 3-phosphate) by esterifying an acyl-group to the sn-2 position of the glycerol backbone. PA is then transferred to the inner mitochondrial membrane to continue cardiolipin synthesis. Fourth, magnesium-dependent phosphatidate cytidylyltransferase catalyzes the conversion of PA into CDP-diacylglycerol. Fifth, CDP-diacylglycerol--glycerol-3-phosphate 3-phosphatidyltransferase synthesizes phosphatidylglycerophosphate (PGP). Sixth, phosphatidylglycerophosphatase and protein-tyrosine phosphatase dephosphorylates PGP to form phosphatidylglycerol (PG). Last, cardiolipin synthase catalyzes the synthesis of cardiolipin by transferring a phosphatidyl group from a second CDP-diacylglycerol to PG. It requires a divalent metal cation cofactor.

Reactions among these elements:
1. Dihydroxyacetone phosphate + NADH => Glycerol 3-phosphate + NAD; catalysed by Glycerol-3-phosphate dehydrogenase [NAD(+)], cytoplasmic (Gpd1)
2. Isotetradecanoyl-CoA + Glycerol 3-phosphate => Coenzyme A + LysoPA(i-14:0/0:0); catalysed by Glycerol-3-phosphate acyltransferase

Proteins:
Glycerol-3-phosphate dehydrogenase [NAD(+)], cytoplasmic (Gpd1, P13707); Glycerol-3-phosphate dehydrogenase [NAD(+)], cytoplasmic (Gpd1, Q5DTS5); 1-Acyl-sn-glycerol-3-phosphate acyltransferase epsilon (Agpat5, Q9D1E8); 1-acyl-sn-glycerol-3-phosphate acyltransferase epsilon (Agpat5, Q8CGN6); Phosphatidate cytidylyltransferase 2 (Cds2, Q99L43); Phosphatidate cytidylyltransferase 2 (Cds2, Q6NSU1); CDP-diacylglycerol--glycerol-3-phosphate 3-phosphatidyltransferase, mitochondrial (Pgs1, Q8BHF7); CDP-diacylglycerol--glycerol-3-phosphate 3-phosphatidyltransferase, mitochondrial (Pgs1, Q8R4R7); Phosphatidylglycerophosphatase and protein-tyrosine phosphatase 1 (Ptpmt1, Q66GT5); Phosphatidylglycerophosphatase and protein-tyrosine phosphatase 1 (Ptpmt1, Q9D622); Glycerol-3-phosphate acyltransferase; Cardiolipin synthase

Genes in the diagram:
Gpam, Crls1

Metabolites:
Coenzyme A; Cytidine monophosphate; Cytidine triphosphate; Dihydroxyacetone phosphate; Glycerol 3-phosphate; Hydrogen Ion; Isotetradecanoyl-CoA; LysoPA(i-14:0/0:0); NAD; NADH; PG(16:0/16:0); Phosphate; Pyrophosphate; Stearoyl-CoA; Water